Path2Models BMID000000140427: Polycyclic aromatic hydrocarbon degradation
Organism: Escherichia coli (strain K12 / W3110 / ATCC 27325 / DSM 5911)
1 reaction and 1 gene.
The model assigns no subsystems; reactions are grouped by the KEGG pathway of their KEGG reaction, so a group may be only a fragment of its pathway. Arrows are two-way because the pipeline did not curate directions.

- 2 H(+) + dioxygen + acene + 2 e(-) <-> Anthracene-9,10-dihydrodiol in the intracellular. R07687 (EC 1.14.-.-), encoded by Y75_p1777.